SRR9219863.asm1 (Gibbons-Lab/2021_microbiome_course_data): Lysine degradation
Organism: an organism or community that the file does not name
3 reactions and 4 genes.
The model file names no subsystems; reactions are grouped by the subsystem or pathway that their identifiers have in BiGG, VMH, KEGG or MetaCyc, so a group may be only a fragment of its pathway.

reaction | equation | compartment | EC | gene rule | PMID
BUTCT2 | Acetoacetate + Butanoyl-CoA => Acetoacetyl-CoA + Butyrate (n-C4:0) | cytosol | - | k141_1164_171 and k141_1164_172 | -
GCDH | Glutaryl-CoA mitochondria <=> Crotonoyl-CoA + CO2 + H+ | cytosol | - | k141_766_113 | -
OGDE1 | 2 Oxoadipate + Lipoamide + H+ => S-Glutaryldihydrolipoamide + CO2 | cytosol | - | k141_1376_33 | -

Genes: k141_1164_171, k141_1164_172, k141_766_113, k141_1376_33